One subsystem of 1852374.3 (emmamglass/ProbioticsAndWomensHealth), a genome-scale metabolic model of Ezakiella massiliensis: 5 reactions and 7 genes.
The model file names no subsystems; reactions are grouped by the subsystem or pathway that their identifiers have in BiGG, VMH, KEGG or MetaCyc, so a group may be only a fragment of its pathway.
Identifiers like fma:FMG_0301 are KEGG genes, often of other species, which seem to stand in for this genome's matching genes.

- (R)-S-Lactoylglutathione + H2O ⇌ GSH + H+ + D-Lactate in the cytosol. Glyoxalase Ii (EC 3.1.2.6), encoded by fma:FMG_0301 or cad:Curi_c17330 or haxi:HAALTHF_35130n.
- D-Lactate + NAD ⇌ NADH + Pyruvate + H+ in the cytosol. D-Lactate Dehydrogenase (EC 1.1.1.28), encoded by ebm:SG0102_13240.
- ATP + Phosphate + Pyruvate → PPi + AMP + Phosphoenolpyruvate + 2 H+ in the cytosol. Ppdk (EC 2.7.9.1), encoded by pbq:C3V37_01555.
- NTP + Pyruvate ⇌ NDP + Phosphoenolpyruvate + H+ in the cytosol. NTP:pyruvate O2-phosphotransferase (EC 2.7.1.40), encoded by pbq:C3V37_00395.
- NAD + L-Malate ⇌ NADH + CO2 + Pyruvate in the cytosol. 'malic' enzyme (EC 1.1.1.38, 1.1.1.39), encoded by amt:Amet_1304.

Subsystem: Pyruvate metabolism